# De Novo Triacylglycerol Biosynthesis TG(18:3(6Z,9Z,12Z)/20:0/22:6(4Z,7Z,10Z,13Z,16Z,19Z)) (SMP0024478, PW025353)

Organism: Homo sapiens
Category: Metabolic

## Description
A triglyceride (TG, triacylglycerol, TAG, or triacylglyceride) is an ester derived from glycerol and three fatty acids. Triglycerides are the main constituents of body fat in humans and other animals, as well as vegetable fat. They are also present in the blood to enable the bidirectional transference of adipose fat and blood glucose from the liver, and are a major component of human skin oils. (Wikipedia) De novo biosynthesis of triglycerides is also known as the phosphatidic acid pathway, and it is mainly associated with the liver and adipose tissue. All membrane-localized enzymes are coloured dark green in the image. First, dihydroxyacetone phosphate (or glycerone phosphate) from glycolysis is used by the cytosolic enzyme glycerol-3-phosphate dehydrogenase [NAD(+)] to synthesize sn-glycerol 3-phosphate. Second, the mitochondrial outer membrane enzyme glycerol-3-phosphate acyltransferase esterifies an acyl-group to the sn-1 position of sn-glycerol 3-phosphate to form 1-acyl-sn-glycerol 3-phosphate (lysophosphatidic acid or LPA). The next three steps are localized to the endoplasmic reticulum membrane. The enzyme 1-acyl-sn-glycerol-3-phosphate acyltransferase converts LPA into phosphatidic acid (1,2-diacyl-sn-glycerol 3-phosphate) by esterifying an acyl-group to the sn-2 position of the glycerol backbone. Next, magnesium-dependent phosphatidate phosphatase catalyzes the conversion of phosphatidic acid into diacylglycerol. Last, the enzyme diacylglycerol O-acyltransferase synthesizes triacylglycerol from diacylglycerol and a fatty acyl-CoA.

## Proteins
Glycerol-3-phosphate acyltransferase 1, mitochondrial (GPAM, Q9HCL2); Glycerol-3-phosphate dehydrogenase [NAD(+)], cytoplasmic (GPD1, P21695); 1-acyl-sn-glycerol-3-phosphate acyltransferase alpha (AGPAT1, Q99943); Diacylglycerol O-acyltransferase 1 (DGAT1, O75907); Phosphatidate phosphatase LPIN1 (LPIN1, Q14693)

## Metabolites
Coenzyme A; DG(18:3(6Z,9Z,12Z)/20:0/0:0); Dihydroxyacetone phosphate; Docosahexaenoyl-CoA; Eicosanoyl-CoA; Glycerol 3-phosphate; Hydrogen Ion; LPA(18:3(6Z,9Z,12Z)/0:0); NAD; NADH; PA(18:3(6Z,9Z,12Z)/20:0); Phosphate; TG(18:3(6Z,9Z,12Z)/20:0/22:6(4Z,7Z,10Z,13Z,16Z,19Z)); Water; gamma-Linolenoyl-CoA

## Steps
1. NADH + Dihydroxyacetone phosphate + Hydrogen Ion => NAD + Glycerol 3-phosphate; catalyst: Glycerol-3-phosphate dehydrogenase [NAD(+)], cytoplasmic (GPD1)
2. gamma-Linolenoyl-CoA + Glycerol 3-phosphate => Coenzyme A + LPA(18:3(6Z,9Z,12Z)/0:0); catalyst: Glycerol-3-phosphate acyltransferase 1, mitochondrial (GPAM)
3. Eicosanoyl-CoA + LPA(18:3(6Z,9Z,12Z)/0:0) => Coenzyme A + PA(18:3(6Z,9Z,12Z)/20:0); catalyst: 1-acyl-sn-glycerol-3-phosphate acyltransferase alpha (AGPAT1)
4. Water + PA(18:3(6Z,9Z,12Z)/20:0) => DG(18:3(6Z,9Z,12Z)/20:0/0:0) + Phosphate; catalyst: Phosphatidate phosphatase LPIN1 (LPIN1)
5. DG(18:3(6Z,9Z,12Z)/20:0/0:0) + Docosahexaenoyl-CoA => Coenzyme A + TG(18:3(6Z,9Z,12Z)/20:0/22:6(4Z,7Z,10Z,13Z,16Z,19Z)); catalyst: Diacylglycerol O-acyltransferase 1 (DGAT1)

## Linked pathways
Glycolysis via Dihydroxyacetone phosphate

## References
PMID 18238778, PMID 21873652, PMID 16214399, PMID 8944226, PMID 24549054, PMID 7772607, PMID 14702039, PMID 17974005